Pathway: Nitrogen cycle - Allomuricauda ruestringensis
KEGG pathway mrs01310
Organism: Allomuricauda ruestringensis (Prokaryotes > Bacteria > Bacteroidota > Flagellimonas)
Projected from a reference pathway through KEGG orthologs, so not all of it need apply to this organism.
Class: Pathway map

## Denitrification, nitrate => nitrogen (module M00529, partly present)
(1) Nitrate => Nitrite. Reaction R00798. No gene is listed for this step.
(2) Nitrite => Nitric oxide. Nitric oxide + H2O + Ferricytochrome c <=> Nitrite + Ferrocytochrome c + H+ (R00783, EC 1.7.2.1). Catalysed by nitrite reductase (NO-forming): Murru_2669. Alternatively: Nitric oxide + H2O + Oxidized azurin <=> Nitrite + Reduced azurin + H+ (R00785, EC 1.7.2.1). Catalysed by nitrite reductase (NO-forming): Murru_2669.
(3) Nitric oxide => Nitrous oxide. Reaction R00294. No gene is listed for this step.
(4) Nitrous oxide => Nitrogen. Nitrogen + 2 Ferricytochrome c + H2O <=> Nitrous oxide + 2 Ferrocytochrome c + 2 H+ (R02804, EC 1.7.2.4). Catalysed by nitrous-oxide reductase: Murru_2821.

## Assimilatory nitrate reduction, nitrate => ammonia (module M00531, partly present)
(1) Nitrate => Nitrite. Nitrite + H2O + 2 Oxidized ferredoxin <=> Nitrate + 2 Reduced ferredoxin (R00791, EC 1.7.7.2). Catalysed by ferredoxin-nitrate reductase: Murru_2744.
(2) Nitrite => Ammonia. Ammonia + 3 NAD+ + 2 H2O <=> Nitrite + 3 NADH + 3 H+ (R00787, EC 1.7.1.15). Catalysed by nitrite reductase (NADH) large subunit: Murru_2739; nitrite reductase (NADH) small subunit: Murru_2738.
